Organism: Mus musculus
Category: Metabolic

Description:
A triglyceride (TG, triacylglycerol, TAG, or triacylglyceride) is an ester derived from glycerol and three fatty acids. Triglycerides are the main constituents of body fat in humans and other animals, as well as vegetable fat. They are also present in the blood to enable the bidirectional transference of adipose fat and blood glucose from the liver, and are a major component of human skin oils (Wikipedia). De novo biosynthesis of triglycerides is also known as the phosphatidic acid pathway, and it is mainly associated with the liver and adipose tissue. All membrane-localized enzymes are coloured dark green in the image. First, dihydroxyacetone phosphate (or glycerone phosphate) from glycolysis is used by the cytosolic enzyme glycerol-3-phosphate dehydrogenase [NAD(+)] to synthesize sn-glycerol 3-phosphate. Second, the mitochondrial outer membrane enzyme glycerol-3-phosphate acyltransferase esterifies an acyl-group to the sn-1 position of sn-glycerol 3-phosphate to form 1-acyl-sn-glycerol 3-phosphate (lysophosphatidic acid or LPA). The next three steps are localized to the endoplasmic reticulum membrane. The enzyme 1-acyl-sn-glycerol-3-phosphate acyltransferase converts LPA into phosphatidic acid (1,2-diacyl-sn-glycerol 3-phosphate) by esterifying an acyl-group to the sn-2 position of the glycerol backbone. Next, magnesium-dependent phosphatidate phosphatase catalyzes the conversion of phosphatidic acid into diacylglycerol. Last, the enzyme diacylglycerol O-acyltransferase synthesizes triacylglycerol from diacylglycerol and a fatty acyl-CoA.

Reactions and transport:
1. NADH + Dihydroxyacetone phosphate + Hydrogen Ion => NAD + Glycerol 3-phosphate; catalyst: Glycerol-3-phosphate dehydrogenase [NAD(+)], cytoplasmic (Gpd1)
2. Isononadecanoyl-CoA + Glycerol 3-phosphate => Coenzyme A + LPA(i-19:0/0:0); catalyst: Glycerol-3-phosphate acyltransferase 1, mitochondrial (Gpam)
3. Transport: LPA(i-19:0/0:0) [Mitochondrial Outer Membrane] => LPA(i-19:0/0:0) [Endoplasmic Reticulum Membrane]
4. LPA(i-19:0/0:0) + Isoheneicosanoyl-CoA => Coenzyme A + PA(i-19:0/i-21:0); catalyst: 1-acyl-sn-glycerol-3-phosphate acyltransferase beta (Agpat2)
5. PA(i-19:0/i-21:0) + Water => DG(i-19:0/i-21:0/0:0) + Phosphate; catalyst: Phosphatidate phosphatase LPIN1 (Lpin1)
6. DG(i-19:0/i-21:0/0:0) + Heptadecanoyl-CoA => Coenzyme A + TG(i-19:0/i-21:0/17:0); catalyst: Diacylglycerol O-acyltransferase 1 (Dgat1)

Linked pathways:
Glycolysis via Dihydroxyacetone phosphate

Proteins:
Diacylglycerol O-acyltransferase 1 (Dgat1, Q9Z2A7); Glycerol-3-phosphate acyltransferase 1, mitochondrial (Gpam, Q61586); Phosphatidate phosphatase LPIN1 (Lpin1, Q91ZP3); 1-acyl-sn-glycerol-3-phosphate acyltransferase beta (Agpat2, Q8K3K7); Glycerol-3-phosphate dehydrogenase [NAD(+)], cytoplasmic (Gpd1, P13707)

Metabolites:
Coenzyme A; DG(i-19:0/i-21:0/0:0); Dihydroxyacetone phosphate; Glycerol 3-phosphate; Heptadecanoyl-CoA; Hydrogen Ion; Isoheneicosanoyl-CoA; Isononadecanoyl-CoA; LPA(i-19:0/0:0); NAD; NADH; PA(i-19:0/i-21:0); Phosphate; TG(i-19:0/i-21:0/17:0); Water

Pathway: De Novo Triacylglycerol Biosynthesis TG(i-19:0/i-21:0/17:0) (SMP0103645, PW104685)